# Biosynthesis of secondary metabolites - Bacillus amyloliquefaciens LFB112 (part 2 of 3)
KEGG pathway bamf01110
Organism: Bacillus amyloliquefaciens LFB112 (Prokaryotes > Bacteria > Bacilli > Bacillus)
Projected from a reference pathway through KEGG orthologs, so not all of it need apply to this organism.

Lysine biosynthesis, DAP aminotransferase pathway, aspartate => lysine (module M00527, partly present):
3) L-Aspartate 4-semialdehyde <=> (2S,4S)-4-Hydroxy-2,3,4,5-tetrahydrodipicolinate. L-Aspartate 4-semialdehyde + Pyruvate <=> (2S,4S)-4-Hydroxy-2,3,4,5-tetrahydrodipicolinate + H2O (R10147, EC 4.3.3.7). Catalysed by 4-hydroxy-tetrahydrodipicolinate synthase: U722_02840, U722_08785.
4) (2S,4S)-4-Hydroxy-2,3,4,5-tetrahydrodipicolinate <=> 2,3,4,5-Tetrahydrodipicolinate. 2,3,4,5-Tetrahydrodipicolinate + NAD+ + H2O <=> (2S,4S)-4-Hydroxy-2,3,4,5-tetrahydrodipicolinate + NADH + H+ (R04198, EC 1.17.1.8). Catalysed by 4-hydroxy-tetrahydrodipicolinate reductase: U722_11275. Alternatively: 2,3,4,5-Tetrahydrodipicolinate + NADP+ + H2O <=> (2S,4S)-4-Hydroxy-2,3,4,5-tetrahydrodipicolinate + NADPH + H+ (R04199, EC 1.17.1.8). Catalysed by 4-hydroxy-tetrahydrodipicolinate reductase: U722_11275.
5) 2,3,4,5-Tetrahydrodipicolinate <=> LL-2,6-Diaminoheptanedioate. Reaction R07613. No gene is listed for this step.
6) LL-2,6-Diaminoheptanedioate <=> meso-2,6-Diaminoheptanedioate (R02735, EC 5.1.1.7). Catalysed by diaminopimelate epimerase: U722_15780.
7) meso-2,6-Diaminoheptanedioate <=> L-Lysine. meso-2,6-Diaminoheptanedioate <=> L-Lysine + CO2 (R00451, EC 4.1.1.20). Catalysed by diaminopimelate decarboxylase: U722_11715.

Tryptophan biosynthesis, chorismate => tryptophan (module M00023, partly present):
1) Chorismate <=> Anthranilate. Chorismate + Ammonia <=> Anthranilate + Pyruvate + H2O (R00985, EC 4.1.3.27). Catalysed by anthranilate synthase component I: U722_11375. Alternatively: Chorismate + L-Glutamine <=> Anthranilate + Pyruvate + L-Glutamate (R00986, EC 4.1.3.27). Catalysed by anthranilate synthase component I: U722_11375.
2) Anthranilate <=> N-(5-Phospho-D-ribosyl)anthranilate. N-(5-Phospho-D-ribosyl)anthranilate + Diphosphate <=> Anthranilate + 5-Phospho-alpha-D-ribose 1-diphosphate (R01073, EC 2.4.2.18). Catalysed by anthranilate phosphoribosyltransferase: U722_11370.
3) N-(5-Phospho-D-ribosyl)anthranilate <=> 1-(2-Carboxyphenylamino)-1-deoxy-D-ribulose 5-phosphate (R03509, EC 5.3.1.24). Catalysed by phosphoribosylanthranilate isomerase: U722_11360.
4) 1-(2-Carboxyphenylamino)-1-deoxy-D-ribulose 5-phosphate <=> Indoleglycerol phosphate. 1-(2-Carboxyphenylamino)-1-deoxy-D-ribulose 5-phosphate <=> Indoleglycerol phosphate + CO2 + H2O (R03508, EC 4.1.1.48). Catalysed by indole-3-glycerol phosphate synthase: U722_11365.
5) Indoleglycerol phosphate <=> L-Tryptophan. L-Serine + Indoleglycerol phosphate <=> L-Tryptophan + D-Glyceraldehyde 3-phosphate + H2O (R02722, EC 4.2.1.20). Catalysed by tryptophan synthase alpha chain: trpA (U722_11350); tryptophan synthase beta chain: U722_11355.

Ornithine-ammonia cycle (module M00978, partly present):
1) Ammonia <=> L-Glutamine. ATP + L-Glutamate + Ammonia <=> ADP + Orthophosphate + L-Glutamine (R00253, EC 6.3.1.2). Catalysed by glutamine synthetase: U722_09165.
2) L-Glutamine <=> Carbamoyl phosphate. 2 ATP + L-Glutamine + HCO3- + H2O <=> 2 ADP + Orthophosphate + L-Glutamate + Carbamoyl phosphate (R00575, EC 6.3.5.5). Catalysed by carbamoyl-phosphate synthase large subunit: carB (U722_05725), U722_08150; carbamoyl-phosphate synthase small subunit: U722_05720, U722_08145.
3) Carbamoyl phosphate <=> L-Citrulline. Carbamoyl phosphate + L-Ornithine <=> Orthophosphate + L-Citrulline (R01398, EC 2.1.3.3). Catalysed by ornithine carbamoyltransferase: U722_05730.
4) L-Citrulline <=> N-(L-Arginino)succinate. ATP + L-Citrulline + L-Aspartate <=> AMP + Diphosphate + N-(L-Arginino)succinate (R01954, EC 6.3.4.5). Catalysed by argininosuccinate synthase: U722_14305.
5) N-(L-Arginino)succinate <=> L-Arginine. N-(L-Arginino)succinate <=> Fumarate + L-Arginine (R01086, EC 4.3.2.1). Catalysed by argininosuccinate lyase: U722_14300.
6) L-Arginine <=> CO2 + Ammonia. Reaction R13308. No gene is listed for this step.

Glyoxylate cycle (module M00012, partly present):
1) Acetyl-CoA + Oxaloacetate <=> Citrate. Citrate + CoA <=> Acetyl-CoA + H2O + Oxaloacetate (R00351, EC 2.3.3.1, 2.3.3.5). Catalysed by citrate synthase: U722_04895, U722_12210, U722_14195.
2) Citrate <=> cis-Aconitate. Citrate <=> cis-Aconitate + H2O (R01325, EC 4.2.1.3). Catalysed by aconitate hydratase: U722_09430.
3) cis-Aconitate <=> Isocitrate. Isocitrate <=> cis-Aconitate + H2O (R01900, EC 4.2.1.3). Catalysed by aconitate hydratase: U722_09430.
4) Isocitrate <=> Glyoxylate. Reaction R00479. No gene is listed for this step.
5) Acetyl-CoA + Glyoxylate => (S)-Malate. Reaction R00472 or R00473 then R10612. No gene is listed for this step.
6) (S)-Malate <=> Oxaloacetate. (S)-Malate + NAD+ <=> Oxaloacetate + NADH + H+ (R00342, EC 1.1.1.37). Catalysed by malate dehydrogenase: U722_14185.

Phenylalanine biosynthesis, chorismate => phenylpyruvate => phenylalanine (module M00024, partly present):
1) Chorismate <=> Prephenate (R01715, EC 5.4.99.5). Catalysed by chorismate mutase: U722_11380; chorismate mutase: U722_13535; 3-deoxy-7-phosphoheptulonate synthase / chorismate mutase: U722_14530.
2) Prephenate <=> Phenylpyruvate. Prephenate <=> Phenylpyruvate + H2O + CO2 (R01373, EC 4.2.1.51). Catalysed by prephenate dehydratase: U722_13530.
3) Phenylpyruvate <=> L-Phenylalanine. L-Phenylalanine + 2-Oxoglutarate <=> Phenylpyruvate + L-Glutamate (R00694, EC 2.6.1.1, 2.6.1.9). Catalysed by aspartate aminotransferase: U722_11215; histidinol-phosphate aminotransferase: U722_11345; aspartate aminotransferase: U722_04945.

Further reactions:
* 3-Oxo-OPC8-CoA <=> OPC6-CoA. OPC6-CoA + Acetyl-CoA <=> CoA + 3-Oxo-OPC8-CoA (R07891, EC 2.3.1.16). Catalysed by acetyl-CoA acyltransferase: U722_16090.
* 3-Oxo-OPC6-CoA <=> OPC4-CoA. OPC4-CoA + Acetyl-CoA <=> CoA + 3-Oxo-OPC6-CoA (R07895, EC 2.3.1.16). Catalysed by acetyl-CoA acyltransferase: U722_16090.
* 3-Oxo-OPC4-CoA <=> (+)-7-Isojasmonic acid CoA. (+)-7-Isojasmonic acid CoA + Acetyl-CoA <=> CoA + 3-Oxo-OPC4-CoA (R07899, EC 2.3.1.16). Catalysed by acetyl-CoA acyltransferase: U722_16090.
* Geranylgeranyl diphosphate <=> Prephytoene diphosphate. 2 Geranylgeranyl diphosphate <=> Diphosphate + Prephytoene diphosphate (R02065, EC 2.5.1.32). Catalysed by 15-cis-phytoene synthase: U722_05565.
* Prephytoene diphosphate <=> 15-cis-Phytoene. Prephytoene diphosphate <=> Diphosphate + 15-cis-Phytoene (R04218, EC 2.5.1.32). Catalysed by 15-cis-phytoene synthase: U722_05565.
* Acetyl-CoA <=> Acetoacetyl-CoA. 2 Acetyl-CoA <=> CoA + Acetoacetyl-CoA (R00238, EC 2.3.1.16, 2.3.1.9). Catalysed by acetyl-CoA C-acetyltransferase: U722_05350, U722_12225; acetyl-CoA acyltransferase: U722_16090.
* trans-Anhydromevalonate 5-phosphate <=> Isopentenyl phosphate. trans-Anhydromevalonate 5-phosphate <=> Isopentenyl phosphate + CO2 (R12895, EC 4.1.1.126). Catalysed by flavin prenyltransferase: U722_01930.
* Glycolate + Oxygen <=> Glyoxylate + Hydrogen peroxide (R00475, EC 1.1.3.15). Catalysed by glycolate dehydrogenase FAD-linked subunit: U722_13960; glycolate dehydrogenase iron-sulfur subunit: U722_13965.
* Hydrogen peroxide <=> Oxygen. 2 Hydrogen peroxide <=> Oxygen + 2 H2O (R00009, EC 1.11.1.6). Catalysed by catalase: U722_04570, U722_19135, katE (U722_19270).
* Glyoxylate + L-Glutamate <=> 2-Oxoglutarate + Glycine. Glycine + 2-Oxoglutarate <=> Glyoxylate + L-Glutamate (R00372, EC 2.6.1.-). Catalysed by 2-aminoadipate transaminase: U722_16890.
* Glycine <=> L-Serine. 5,10-Methylenetetrahydrofolate + Glycine + H2O <=> Tetrahydrofolate + L-Serine (R00945, EC 2.1.2.1). Catalysed by glycine hydroxymethyltransferase: glyA (U722_18290).
* Hydroxypyruvate <=> D-Glycerate. D-Glycerate + NAD+ <=> Hydroxypyruvate + NADH + H+ (R01388, EC 1.1.1.81). Catalysed by glyoxylate/hydroxypyruvate/2-ketogluconate reductase: U722_17130.
* Hydroxypyruvate <=> D-Glycerate. D-Glycerate + NADP+ <=> Hydroxypyruvate + NADPH + H+ (R01392, EC 1.1.1.79, 1.1.1.81). Catalysed by glyoxylate/hydroxypyruvate/2-ketogluconate reductase: U722_17130.
* Glycine <=> Ammonia. Glycine + Tetrahydrofolate + NAD+ <=> 5,10-Methylenetetrahydrofolate + Ammonia + CO2 + NADH + H+ (R01221, EC 1.4.1.27). Catalysed by glycine cleavage system P protein (glycine dehydrogenase) subunit 1: U722_12460; glycine cleavage system P protein (glycine dehydrogenase) subunit 2: U722_12455; dihydrolipoyl dehydrogenase: acoL (U722_04155), U722_07685, U722_12170; glycine cleavage system T protein (aminomethyltransferase): U722_12465; glycine cleavage system H protein: U722_16075.
* 4-Hydroxy-3-polyprenylbenzoate <=> 2-Polyprenylphenol. 2-Polyprenylphenol + CO2 <=> 4-Hydroxy-3-polyprenylbenzoate (R04985, EC 4.1.1.98). Catalysed by flavin prenyltransferase: U722_01930.
* 2-Methoxy-6-all-trans-polyprenyl-1,4-benzoquinol <=> 5-Methoxy-2-methyl-3-(all-trans-polyprenyl)benzene-1,4-diol. S-Adenosyl-L-methionine + 2-Methoxy-6-all-trans-polyprenyl-1,4-benzoquinol <=> S-Adenosyl-L-homocysteine + 5-Methoxy-2-methyl-3-(all-trans-polyprenyl)benzene-1,4-diol (R09737, EC 2.1.1.201). Catalysed by demethylmenaquinone methyltransferase / 2-methoxy-6-polyprenyl-1,4-benzoquinol methylase: U722_11410.
* D-Fructose 6-phosphate <=> D-Mannose 6-phosphate. D-Mannose 6-phosphate <=> D-Fructose 6-phosphate (R00772, EC 5.3.1.8). Catalysed by mannose-6-phosphate isomerase: U722_13125, U722_17645, U722_19125.
* Anthraniloyl-CoA <=> 2-Methylquinolin-4-ol. Anthraniloyl-CoA + 2 Malonyl-CoA <=> 2-Methylquinolin-4-ol + 3 CO2 + 3 CoA (R12049, EC 2.3.1.-). Catalysed by acyl carrier protein: U722_08355, U722_12020.
* Indoleglycerol phosphate <=> Indole. Indoleglycerol phosphate <=> Indole + D-Glyceraldehyde 3-phosphate (R02340, EC 4.2.1.20). Catalysed by tryptophan synthase alpha chain: trpA; tryptophan synthase beta chain: U722_11355.
* L-Methionine <=> S-Adenosyl-L-methionine. Orthophosphate + Diphosphate + S-Adenosyl-L-methionine <=> ATP + L-Methionine + H2O (R00177, EC 2.5.1.6). Catalysed by S-adenosylmethionine synthetase: U722_14875.
* L-4-Hydroxyphenylglycine + L-Arginine + L-Serine <=> Nocardicin G. 5 ATP + 3 L-4-Hydroxyphenylglycine + L-Arginine + L-Serine + H2O <=> 5 AMP + 5 Diphosphate + Nocardicin G + L-4-Hydroxyphenylglycyl-L-arginine (R10880). Catalysed by MbtH protein: U722_15630.
* Fe-coproporphyrin III <=> Heme. Fe-coproporphyrin III + 2 Hydrogen peroxide <=> Heme + 2 CO2 + 4 H2O (R11522, EC 1.3.98.5). Catalysed by hydrogen peroxide-dependent heme synthase: U722_18625.
* L-Arogenate <=> L-Phenylalanine. L-Arogenate <=> L-Phenylalanine + H2O + CO2 (R00691, EC 4.2.1.51). Catalysed by prephenate dehydratase: U722_13530.
* Cadaverine => N-Hydroxycadaverine. Cadaverine + FADH2 + Oxygen <=> N-Hydroxycadaverine + FAD + H2O (R13598, EC 1.14.13.-). Catalysed by putrescine/cadaverine/1,3-diaminopropane N-hydroxylase: U722_05090.
* trans,trans-Farnesyl diphosphate <=> di-trans,poly-cis-Undecaprenyl diphosphate. trans,trans-Farnesyl diphosphate + 8 Isopentenyl diphosphate <=> di-trans,poly-cis-Undecaprenyl diphosphate + 8 Diphosphate (R06447, EC 2.5.1.31). Catalysed by undecaprenyl diphosphate synthase: U722_08665.
* trans,trans-Farnesyl diphosphate <=> all-trans-Heptaprenyl diphosphate. trans,trans-Farnesyl diphosphate + 4 Isopentenyl diphosphate <=> all-trans-Heptaprenyl diphosphate + 4 Diphosphate (R09247, EC 2.5.1.30). Catalysed by heptaprenyl diphosphate synthase component 1: U722_11415; heptaprenyl diphosphate synthase component 2: U722_11405.
* Acyl-carrier protein + Malonyl-CoA <=> Malonyl-[acyl-carrier protein]. Malonyl-CoA + Acyl-carrier protein <=> CoA + Malonyl-[acyl-carrier protein] (R01626, EC 2.3.1.39). Catalysed by [acyl-carrier-protein] S-malonyltransferase: U722_01280, U722_08345, U722_09620.
* Acetyl-CoA <=> Malonyl-CoA. ATP + Acetyl-CoA + HCO3- <=> ADP + Orthophosphate + Malonyl-CoA (R00742, EC 6.4.1.2). Catalysed by acetyl-CoA carboxylase, biotin carboxylase subunit: U722_09715, U722_12355; acetyl-CoA carboxylase carboxyl transferase subunit alpha: U722_14230; acetyl-CoA carboxylase carboxyl transferase subunit beta: U722_14235; acetyl-CoA carboxylase biotin carboxyl carrier protein: U722_09710, U722_12360.
* Acetaldehyde <=> Acetate. Acetaldehyde + NAD+ + H2O <=> Acetate + NADH + H+ (R00710, EC 1.2.1.3). Catalysed by aldehyde dehydrogenase (NAD+): U722_10395, U722_14425, U722_19650.
* Acetate <=> Acetyl-CoA. ATP + Acetate + CoA <=> AMP + Diphosphate + Acetyl-CoA (R00235, EC 6.2.1.1). Catalysed by acetyl-CoA synthetase: U722_14360, U722_14495.
* Propanoyl-CoA + Acetyl-CoA <=> 2-Methylacetoacetyl-CoA. Propanoyl-CoA + Acetyl-CoA <=> CoA + 2-Methylacetoacetyl-CoA (R00927, EC 2.3.1.16). Catalysed by acetyl-CoA acyltransferase: U722_16090.
* Malonyl-CoA <=> Dodecanoyl-[acyl-carrier protein]. Malonyl-CoA + Acetyl-CoA <=> Dodecanoyl-[acyl-carrier protein] (R11671). Catalysed by 3-oxoacyl-[acyl-carrier protein] reductase: U722_08350, fabG (U722_08840), U722_12010, fabG (U722_14290); enoyl-[acyl-carrier protein] reductase I: U722_05980; [acyl-carrier-protein] S-malonyltransferase: U722_01280, U722_08345, U722_09620.
* L-Aspartate <=> Oxaloacetate. L-Aspartate + 2-Oxoglutarate <=> Oxaloacetate + L-Glutamate (R00355, EC 2.6.1.1). Catalysed by aspartate aminotransferase: U722_11215; aspartate aminotransferase: U722_04945.
* Oxaloacetate <=> Phosphoenolpyruvate. ATP + Oxaloacetate <=> ADP + Phosphoenolpyruvate + CO2 (R00341, EC 4.1.1.49). Catalysed by phosphoenolpyruvate carboxykinase (ATP): U722_14885.
* Glycerone phosphate <=> sn-Glycerol 1-phosphate. sn-Glycerol 1-phosphate + NAD+ <=> Glycerone phosphate + NADH + H+ (R05679, EC 1.1.1.261). Catalysed by glycerol-1-phosphate dehydrogenase [NAD(P)+]: U722_14000.
* sn-Glycerol 1-phosphate <=> Heptaprenylglyceryl phosphate. sn-Glycerol 1-phosphate + all-trans-Heptaprenyl diphosphate <=> Heptaprenylglyceryl phosphate + Diphosphate (R12699, EC 2.5.1.-). Catalysed by heptaprenylglyceryl phosphate synthase: U722_03480.
* Heptaprenylglycerol <=> Diacetylheptaprenylglycerol. Heptaprenylglycerol + 2 Acetyl-CoA <=> Diacetylheptaprenylglycerol + 2 CoA (R12701, EC 2.3.1.-). Catalysed by heptaprenylglycerol acetyltransferase: U722_17255.
* Glycerone phosphate <=> sn-Glycerol 1-phosphate. sn-Glycerol 1-phosphate + NADP+ <=> Glycerone phosphate + NADPH + H+ (R05680, EC 1.1.1.261). Catalysed by glycerol-1-phosphate dehydrogenase [NAD(P)+]: U722_14000.
* Pyruvate <=> Phosphoenolpyruvate. ATP + Pyruvate <=> ADP + Phosphoenolpyruvate (R00200, EC 2.7.1.40). Catalysed by pyruvate kinase: U722_14220.
* Pyruvate <=> Acetyl-CoA. Pyruvate + CoA + NAD+ <=> Acetyl-CoA + CO2 + NADH + H+ (R00209, EC 1.2.1.104). Catalysed by pyruvate dehydrogenase E1 component subunit alpha: U722_07670; pyruvate dehydrogenase E1 component subunit beta: U722_07675; dihydrolipoyl dehydrogenase: acoL, U722_07685, U722_12170; pyruvate dehydrogenase E2 component (dihydrolipoyllysine-residue acetyltransferase): U722_04150, U722_07680.
* 4-Coumarate <=> 4-Hydroxystyrene. 4-Coumarate <=> 4-Hydroxystyrene + CO2 (R02952, EC 4.1.1.102). Catalysed by flavin prenyltransferase: U722_01930.
* L-Tyrosine <=> 3-(4-Hydroxyphenyl)pyruvate. L-Tyrosine + 2-Oxoglutarate <=> 3-(4-Hydroxyphenyl)pyruvate + L-Glutamate (R00734, EC 2.6.1.1, 2.6.1.9). Catalysed by aspartate aminotransferase: U722_11215; histidinol-phosphate aminotransferase: U722_11345; aspartate aminotransferase: U722_04945.
* Dimethylallyl diphosphate <=> tRNA containing 6-isopentenyladenosine. Dimethylallyl diphosphate + tRNA adenine <=> Diphosphate + tRNA containing 6-isopentenyladenosine (R01122, EC 2.5.1.75). Catalysed by tRNA dimethylallyltransferase: U722_09090.
* Dimethylallyl diphosphate <=> 1-Hydroxy-2-methyl-2-butenyl 4-diphosphate. Dimethylallyl diphosphate + 2 Oxidized ferredoxin + H2O <=> 1-Hydroxy-2-methyl-2-butenyl 4-diphosphate + 2 Reduced ferredoxin + 2 H+ (R08210, EC 1.17.7.4). Catalysed by 4-hydroxy-3-methylbut-2-en-1-yl diphosphate reductase: U722_12745.
* Menaquinone <=> Menaquinol. Menaquinone + H+ + NADH <=> Menaquinol + NAD+ (R02964, EC 1.6.5.2). Catalysed by NAD(P)H dehydrogenase (quinone): U722_04220; NAD(P)H dehydrogenase (quinone): U722_04690.
* Isochorismate <=> (2S,3S)-2,3-Dihydro-2,3-dihydroxybenzoate. Isochorismate + H2O <=> (2S,3S)-2,3-Dihydro-2,3-dihydroxybenzoate + Pyruvate (R03037, EC 3.3.2.1). Catalysed by bifunctional isochorismate lyase / aryl carrier protein: U722_15640.
* (2S,3S)-2,3-Dihydro-2,3-dihydroxybenzoate <=> 2,3-Dihydroxybenzoate. (2S,3S)-2,3-Dihydro-2,3-dihydroxybenzoate + NAD+ <=> 2,3-Dihydroxybenzoate + NADH + H+ (R01505, EC 1.3.1.28). Catalysed by 2,3-dihydro-2,3-dihydroxybenzoate dehydrogenase: U722_15655.
* 2,3-Dihydroxybenzoate <=> Enterochelin. 6 ATP + 3 2,3-Dihydroxybenzoate + 3 L-Serine <=> Enterochelin + 6 AMP + 6 Diphosphate (R07644, EC 6.3.2.14). Catalysed by bifunctional isochorismate lyase / aryl carrier protein: U722_15640; 2,3-dihydroxybenzoate---[aryl-carrier protein] ligase: entE (U722_15645).
* Phylloquinol <=> Phylloquinone. Phylloquinone + NADH + H+ <=> Phylloquinol + NAD+ (R03816, EC 1.6.5.2). Catalysed by NAD(P)H dehydrogenase (quinone): U722_04220; NAD(P)H dehydrogenase (quinone): U722_04690.
* (S)-2-Acetolactate <=> (R)-Acetoin. (S)-2-Acetolactate <=> (R)-Acetoin + CO2 (R02948, EC 4.1.1.5). Catalysed by acetolactate decarboxylase: U722_17775.
* L-Valine <=> 3-Methyl-2-oxobutanoic acid. L-Valine + H2O + NAD+ <=> 3-Methyl-2-oxobutanoic acid + Ammonia + NADH + H+ (R01434, EC 1.4.1.9). Catalysed by leucine dehydrogenase: U722_12180.
* L-Isoleucine <=> (S)-3-Methyl-2-oxopentanoic acid. L-Isoleucine + NAD+ + H2O <=> (S)-3-Methyl-2-oxopentanoic acid + Ammonia + NADH + H+ (R02196, EC 1.4.1.9). Catalysed by leucine dehydrogenase: U722_12180.
* 2-Oxoglutarate <=> Succinyl-CoA. 2-Oxoglutarate + CoA + NAD+ <=> Succinyl-CoA + CO2 + NADH + H+ (R08549, EC 1.2.1.105). Catalysed by 2-oxoglutarate dehydrogenase E1 component: U722_10430; dihydrolipoyl dehydrogenase: acoL, U722_07685, U722_12170; 2-oxoglutarate dehydrogenase E2 component (dihydrolipoamide succinyltransferase): U722_10425.
* L-Glutamate <=> 2-Oxoglutarate. 2 L-Glutamate + NADP+ <=> L-Glutamine + 2-Oxoglutarate + NADPH + H+ (R00114, EC 1.4.1.13). Catalysed by glutamate synthase (NADPH) large chain: U722_10165; glutamate synthase (NADPH) small chain: U722_10160.
* L-Glutamate <=> L-Glutamyl 5-phosphate. ATP + L-Glutamate <=> ADP + L-Glutamyl 5-phosphate (R00239, EC 2.7.2.11). Catalysed by glutamate 5-kinase: U722_06905, U722_10175.
* L-Glutamate <=> N-Acetyl-L-glutamate. Acetyl-CoA + L-Glutamate <=> CoA + N-Acetyl-L-glutamate (R00259, EC 2.3.1.1). Catalysed by glutamate N-acetyltransferase / amino-acid N-acetyltransferase: U722_05705.
* N-Acetyl-L-glutamate <=> N-Acetyl-L-glutamate 5-phosphate. ATP + N-Acetyl-L-glutamate <=> ADP + N-Acetyl-L-glutamate 5-phosphate (R02649, EC 2.7.2.8). Catalysed by acetylglutamate kinase: U722_05710.
* Uroporphyrinogen I <=> Coproporphyrinogen I. Uroporphyrinogen I <=> Coproporphyrinogen I + 4 CO2 (R04972, EC 4.1.1.37). Catalysed by uroporphyrinogen decarboxylase: hemE.
* Coproporphyrinogen III <=> Coproporphyrin III. Coproporphyrinogen III + 3 Oxygen <=> Coproporphyrin III + 3 Hydrogen peroxide (R04178, EC 1.3.3.15). Catalysed by protoporphyrinogen/coproporphyrinogen III oxidase: U722_05260.
* Heme <=> Heme O. Heme + H2O + trans,trans-Farnesyl diphosphate <=> Heme O + Diphosphate (R07411, EC 2.5.1.141). Catalysed by heme o synthase: U722_04205, U722_07825.
* Heme O <=> Heme A. Heme O + H2O + 2 Acceptor <=> Heme A + 2 Reduced acceptor (R07412, EC 1.17.99.9). Catalysed by heme a synthase: U722_07820.
* Heme <=> 5-Oxo-delta-bilirubin. Heme + 5 Reduced acceptor + 4 Oxygen <=> 5-Oxo-delta-bilirubin + Fe2+ + Formaldehyde + 5 Acceptor + 4 H2O (R10468, EC 1.14.99.48). Catalysed by heme oxygenase (staphylobilin-producing): U722_03630.
* 3-Phospho-D-glycerate <=> 3-Phospho-D-glyceroyl phosphate. ATP + 3-Phospho-D-glycerate <=> ADP + 3-Phospho-D-glyceroyl phosphate (R01512, EC 2.7.2.3). Catalysed by phosphoglycerate kinase: pgk (U722_16800).
* 3-Phospho-D-glycerate <=> 3-Phosphonooxypyruvate. 3-Phospho-D-glycerate + NAD+ <=> 3-Phosphonooxypyruvate + NADH + H+ (R01513, EC 1.1.1.95). Catalysed by D-3-phosphoglycerate dehydrogenase / 2-oxoglutarate reductase: U722_10220, U722_11575.
* L-Serine <=> Pyruvate. L-Serine <=> Pyruvate + Ammonia (R00220, EC 4.3.1.17, 4.3.1.19). Catalysed by L-serine dehydratase: U722_08320, U722_08325; threonine dehydratase: U722_10900.
* L-Serine <=> O-Phospho-L-serine. O-Phospho-L-serine + H2O <=> L-Serine + Orthophosphate (R00582, EC 3.1.3.3). Catalysed by phosphoserine phosphatase: U722_14080.
* O-Phospho-L-serine <=> 3-Phosphonooxypyruvate. O-Phospho-L-serine + 2-Oxoglutarate <=> 3-Phosphonooxypyruvate + L-Glutamate (R04173, EC 2.6.1.52). Catalysed by phosphoserine aminotransferase: U722_05205.
* L-Cystathionine <=> L-Cysteine. L-Cystathionine + H2O <=> L-Cysteine + Ammonia + 2-Oxobutanoate (R01001, EC 4.4.1.1). Catalysed by cystathionine gamma-lyase / homocysteine desulfhydrase: U722_13215.
* L-Cystathionine <=> L-Homocysteine. L-Cystathionine + H2O <=> L-Homocysteine + Ammonia + Pyruvate (R01286, EC 4.4.1.13). Catalysed by cysteine-S-conjugate beta-lyase: U722_06095; cysteine-S-conjugate beta-lyase: U722_15385.
* L-Homocysteine <=> L-Methionine. 5-Methyltetrahydrofolate + L-Homocysteine <=> Tetrahydrofolate + L-Methionine (R00946, EC 2.1.1.13). Catalysed by methionine synthase / methylenetetrahydrofolate reductase (NADH): U722_05610.
* 2-(2'-Methylthio)ethylmalic acid <=> 3-(2'-Methylthio)ethylmalic acid (R08620, EC 4.2.1.170). Catalysed by 3-isopropylmalate/(R)-2-methylmalate dehydratase large subunit: U722_13725.
* 2-Oxo-5-methylthiopentanoic acid <=> Homomethionine. 2-Oxo-5-methylthiopentanoic acid + L-Amino acid <=> Homomethionine + 2-Oxo acid (R08622, EC 2.6.1.-). Catalysed by branched-chain amino acid aminotransferase: U722_01425, U722_19035.
* L-Homocysteine <=> L-Methionine. 5-Methyltetrahydropteroyltri-L-glutamate + L-Homocysteine <=> Tetrahydropteroyltri-L-glutamate + L-Methionine (R04405, EC 2.1.1.14). Catalysed by 5-methyltetrahydropteroyltriglutamate--homocysteine methyltransferase: U722_06960.
* L-Homocysteine <=> L-Methionine. S-Methyl-L-methionine + L-Homocysteine <=> 2 L-Methionine (R11063, EC 2.1.1.10). Catalysed by homocysteine S-methyltransferase: mmuM (U722_01435).
* D-Glycerate <=> 2-Phospho-D-glycerate. D-Glycerate + ATP <=> 2-Phospho-D-glycerate + ADP (R08572, EC 2.7.1.165). Catalysed by glycerate 2-kinase: U722_00095.
* 2-Phospho-D-glycerate <=> Phosphoenolpyruvate. 2-Phospho-D-glycerate <=> Phosphoenolpyruvate + H2O (R00658, EC 4.2.1.11). Catalysed by enolase 1/2/3: eno (U722_16785).
* 2-Phospho-D-glycerate <=> 3-Phospho-D-glycerate (R01518, EC 5.4.2.12). Catalysed by 2,3-bisphosphoglycerate-independent phosphoglycerate mutase: U722_16790.
* Ammonia <=> L-Glutamine. L-Glutamine + H2O <=> L-Glutamate + Ammonia (R00256, EC 3.5.1.2, 6.3.5.5). Catalysed by glutaminase: U722_01445, U722_07800; carbamoyl-phosphate synthase large subunit: carB, U722_08150; carbamoyl-phosphate synthase small subunit: U722_05720, U722_08145; phosphoribosylformylglycinamidine synthase subunit PurQ / glutaminase: U722_03415.
* L-Proline <=> (S)-1-Pyrroline-5-carboxylate. L-Proline + NAD+ <=> (S)-1-Pyrroline-5-carboxylate + NADH + H+ (R01248, EC 1.5.1.2). Catalysed by pyrroline-5-carboxylate reductase: U722_10180, U722_11945.
* L-Proline <=> (S)-1-Pyrroline-5-carboxylate. L-Proline + NADP+ <=> (S)-1-Pyrroline-5-carboxylate + NADPH + H+ (R01251, EC 1.5.1.2). Catalysed by pyrroline-5-carboxylate reductase: U722_10180, U722_11945.
* L-Proline <=> (S)-1-Pyrroline-5-carboxylate. L-Proline + Quinone <=> (S)-1-Pyrroline-5-carboxylate + Hydroquinone (R01253, EC 1.5.5.2). Catalysed by proline dehydrogenase: U722_01770, U722_16105.
* ATP + Glycerol <=> ADP + sn-Glycerol 3-phosphate (R00847, EC 2.7.1.30). Catalysed by glycerol kinase: glpK (U722_04815).
* Links Glycerol and Glycerone. Glycerol + NAD+ <=> Glycerone + NADH + H+ (R01034, EC 1.1.1.6). Catalysed by glycerol dehydrogenase: gldA (U722_02965).
* Links D-Glyceraldehyde and D-Glycerate. D-Glyceraldehyde + NAD+ + H2O <=> D-Glycerate + NADH + H+ (R01752, EC 1.2.1.3). Catalysed by aldehyde dehydrogenase (NAD+): U722_10395, U722_14425, U722_19650.
* Links Triacylglycerol and 1,2-Diacyl-sn-glycerol. Triacylglycerol + H2O <=> 1,2-Diacyl-sn-glycerol + Fatty acid (R02250, EC 3.1.1.3). Catalysed by triacylglycerol lipase: U722_01555.
* CDP-diacylglycerol <=> Phosphatidylserine. CDP-diacylglycerol + L-Serine <=> CMP + Phosphatidylserine (R01800, EC 2.7.8.8). Catalysed by CDP-diacylglycerol---serine O-phosphatidyltransferase: U722_01390.
* Phosphatidylserine <=> Phosphatidylethanolamine. Phosphatidylserine <=> Phosphatidylethanolamine + CO2 (R02055, EC 4.1.1.65). Catalysed by phosphatidylserine decarboxylase: U722_01400.
* Phosphatidate <=> CDP-diacylglycerol. CTP + Phosphatidate <=> Diphosphate + CDP-diacylglycerol (R01799, EC 2.7.7.41). Catalysed by phosphatidate cytidylyltransferase: U722_08670.
